Cardiolipin Biosynthesis CL(i-13:0/a-13:0/i-21:0/a-25:0) (SMP0055537, PW056454)

Organism: Homo sapiens
Category: Metabolite Pathway / Disease

Reactions and transport
1. NADH + Dihydroxyacetone phosphate + Hydrogen Ion => NAD + Glycerol 3-phosphate; catalyst: Glycerol-3-phosphate dehydrogenase [NAD(+)], cytoplasmic (GPD1)
2. Isotridecanoyl-CoA + Glycerol 3-phosphate => Coenzyme A + LPA(i-13:0/0:0); catalyst: Glycerol-3-phosphate acyltransferase 1, mitochondrial (GPAM)
3. Anteisotridecanoyl-CoA + LPA(i-13:0/0:0) => Coenzyme A + PA(i-13:0/a-13:0); catalyst: 1-acyl-sn-glycerol-3-phosphate acyltransferase epsilon (AGPAT5)
4. Cytidine triphosphate + PA(i-13:0/a-13:0) => CDP-DG(i-13:0/a-13:0) + Pyrophosphate; catalyst: Phosphatidate cytidylyltransferase 2 (CDS2); EC 2.7.7.41
5. CDP-DG(i-13:0/a-13:0) + Glycerol 3-phosphate => Cytidine monophosphate + PGP(i-13:0/a-13:0); catalyst: CDP-diacylglycerol--glycerol-3-phosphate 3-phosphatidyltransferase, mitochondrial (PGS1); EC 2.7.8.5
6. PGP(i-13:0/a-13:0) + Water => PG(i-13:0/a-13:0) + Phosphate; catalyst: Phosphatidylglycerophosphatase and protein-tyrosine phosphatase 1 (PTPMT1)
7. CDP-DG(i-21:0/a-25:0) + PG(i-13:0/a-13:0) => Cytidine monophosphate + CL(i-13:0/a-13:0/i-21:0/a-25:0); catalyst: Cardiolipin synthase (CRLS1)

Linked pathways
Glycolysis via Dihydroxyacetone phosphate

Proteins
Phosphatidate cytidylyltransferase 2 (CDS2, O95674); Cardiolipin synthase (CRLS1, Q9UJA2); CDP-diacylglycerol--glycerol-3-phosphate 3-phosphatidyltransferase, mitochondrial (PGS1, Q32NB8); Glycerol-3-phosphate acyltransferase 1, mitochondrial (GPAM, Q9HCL2); Glycerol-3-phosphate dehydrogenase [NAD(+)], cytoplasmic (GPD1, P21695); Phosphatidylglycerophosphatase and protein-tyrosine phosphatase 1 (PTPMT1, Q8WUK0); 1-acyl-sn-glycerol-3-phosphate acyltransferase epsilon (AGPAT5, Q9NUQ2)

Metabolites
Anteisotridecanoyl-CoA; CDP-DG(i-13:0/a-13:0); CDP-DG(i-21:0/a-25:0); CL(i-13:0/a-13:0/i-21:0/a-25:0); Coenzyme A; Cytidine monophosphate; Cytidine triphosphate; Dihydroxyacetone phosphate; Glycerol 3-phosphate; Hydrogen Ion; Isotridecanoyl-CoA; LPA(i-13:0/0:0); NAD; NADH; PA(i-13:0/a-13:0); PG(i-13:0/a-13:0); PGP(i-13:0/a-13:0); Phosphate; Pyrophosphate; Water

Description
Cardiolipin (CL) is an important component of the inner mitochondrial membrane where it constitutes about 20% of the total lipid composition. It is essential for the optimal function of numerous enzymes that are involved in mitochondrial energy metabolism. (Wikipedia) Cardiolipin biosynthesis occurs mainly in the mitochondria, but there also exists an alternative synthesis route for CDP-diacylglycerol that takes place in the endoplasmic reticulum. This second route may supplement this pathway. All membrane-localized enzymes are coloured dark green in the image. First, dihydroxyacetone phosphate (or glycerone phosphate) from glycolysis is used by the cytosolic enzyme glycerol-3-phosphate dehydrogenase [NAD(+)] to synthesize sn-glycerol 3-phosphate. Second, the mitochondrial outer membrane enzyme glycerol-3-phosphate acyltransferase esterifies an acyl-group to the sn-1 position of sn-glycerol 3-phosphate to form 1-acyl-sn-glycerol 3-phosphate (lysophosphatidic acid or LPA). Third, the enzyme 1-acyl-sn-glycerol-3-phosphate acyltransferase converts LPA into phosphatidic acid (PA or 1,2-diacyl-sn-glycerol 3-phosphate) by esterifying an acyl-group to the sn-2 position of the glycerol backbone. PA is then transferred to the inner mitochondrial membrane to continue cardiolipin synthesis. Fourth, magnesium-dependent phosphatidate cytidylyltransferase catalyzes the conversion of PA into CDP-diacylglycerol. Fifth, CDP-diacylglycerol--glycerol-3-phosphate 3-phosphatidyltransferase synthesizes phosphatidylglycerophosphate (PGP). Sixth, phosphatidylglycerophosphatase and protein-tyrosine phosphatase dephosphorylates PGP to form phosphatidylglycerol (PG). Last, cardiolipin synthase catalyzes the synthesis of cardiolipin by transferring a phosphatidyl group from a second CDP-diacylglycerol to PG. It requires a divalent metal cation cofactor. Newly synthesized cardiolipins undergo remodeling, a process carried out by the enzyme tafazzin. A mutated tafazzin gene disrupts this post-synthetic remodeling and causes Barth syndrome (BTHS), an X-linked human disease (PMID: 16973164). BTHS patients seem to lack acyl specificity and consequently, many potential cardiolipin species can exist (PMID: 16226238).

References
PMID 16678169, PMID 21173190, PMID 22409430, PMID 18238778, PMID 16460752, PMID 24549054, PMID 7772607, PMID 14702039, PMID 17974005